Lipopolysaccharide Biosynthesis / Recycling in Corynebacterium atypicum
Subsystem of KBase model GCF_000732945.1, a genome-scale metabolic model of Corynebacterium atypicum. It holds 10 reactions.
The model file names no subsystems; reactions are grouped by the subsystem or pathway that their identifiers have in BiGG, VMH, KEGG or MetaCyc, so a group may be only a fragment of its pathway.

reaction | equation | compartment | EC | gene rule | PMID
LPS heptose kinase I (LPS core synthesis) | ATP + heptosyl-heptosyl-kdo2-lipidA → ADP + 4 H+ + phospho-heptosyl-heptosyl-kdo2-lipidA | cytosol | - | - | -
heptosyltransferase III (LPS core synthesis) | ADP-L-glycero-D-manno-heptose + phospho-heptosyl-heptosyl-kdo2-lipidA → ADP + heptosyl-phospho-heptosyl-heptosyl-kdo2-lipidA | cytosol | - | - | -
LPS heptose kinase II (LPS core synthesis) | ATP + heptosyl-phospho-heptosyl-heptosyl-kdo2-lipidA → ADP + H+ + phospho-heptosyl-phospho-heptosyl-heptosyl-kdo2-lipidA | cytosol | - | - | -
3-deoxy-D-manno-octulosonic acid transferase III (LPS core biosynthesis) | CMP-KDO + phospho-heptosyl-phospho-heptosyl-heptosyl-kdo2-lipidA → CMP + H+ + kdo-phospho-heptosyl-phospho-heptosyl-heptosyl-kdo2-lipidA | cytosol | - | - | -
rhamnosyltransferase I (LPS core biosynthesis) | 4 H+ + dTDP-rhamnose + kdo-phospho-heptosyl-phospho-heptosyl-heptosyl-kdo2-lipidA → dTDP + inner core oligosaccharide lipid A | cytosol | - | - | -
glucosyltransferase I (LPS core synthesis) | UDP-glucose + inner core oligosaccharide lipid A → UDP + 4 H+ + glucosyl-inner core oligosaccharide lipid A | cytosol | - | - | -
galactosyltransferase I (LPS core synthesis) | UDP-glucose + glucosyl-inner core oligosaccharide lipid A → UDP + galactosyl-glucosyl-inner core oligosaccharide lipid A | cytosol | - | - | -
glucosyltransferase II (LPS core synthesis) | UDP-glucose + galactosyl-glucosyl-inner core oligosaccharide lipid A → UDP + glucosyl-galactosyl-glucosyl-inner core oligosaccharide lipid A | cytosol | - | - | -
glucosyltransferase III (LPS core synthesis) | UDP-glucose + glucosyl-galactosyl-glucosyl-inner core oligosaccharide lipid A → UDP + glucosyl-glucosyl-galactosyl-glucosyl-inner core oligosaccharide lipid A | cytosol | - | - | -
heptosyltransferase IV (LPS core synthesis) | ADP-L-glycero-D-manno-heptose + glucosyl-glucosyl-galactosyl-glucosyl-inner core oligosaccharide lipid A → ADP + core oligosaccharide lipid A | cytosol | - | - | -